Cardiolipin Biosynthesis CL(i-13:0/14:0/16:0/i-16:0) (SMP0310470)

Organism: Mus musculus
Category: Metabolite Pathway / Metabolic

Reactions among these elements:
1. Dihydroxyacetone phosphate + NADH => Glycerol 3-phosphate + NAD; catalysed by Glycerol-3-phosphate dehydrogenase [NAD(+)], cytoplasmic (Gpd1)
2. Isotridecanoyl-CoA + Glycerol 3-phosphate => Coenzyme A + LysoPA(i-13:0/0:0); catalysed by Glycerol-3-phosphate acyltransferase

Proteins:
Glycerol-3-phosphate dehydrogenase [NAD(+)], cytoplasmic (Gpd1, P13707); Glycerol-3-phosphate dehydrogenase [NAD(+)], cytoplasmic (Gpd1, Q5DTS5); 1-Acyl-sn-glycerol-3-phosphate acyltransferase epsilon (Agpat5, Q9D1E8); 1-acyl-sn-glycerol-3-phosphate acyltransferase epsilon (Agpat5, Q8CGN6); Phosphatidate cytidylyltransferase 2 (Cds2, Q99L43); Phosphatidate cytidylyltransferase 2 (Cds2, Q6NSU1); CDP-diacylglycerol--glycerol-3-phosphate 3-phosphatidyltransferase, mitochondrial (Pgs1, Q8BHF7); CDP-diacylglycerol--glycerol-3-phosphate 3-phosphatidyltransferase, mitochondrial (Pgs1, Q8R4R7); Phosphatidylglycerophosphatase and protein-tyrosine phosphatase 1 (Ptpmt1, Q66GT5); Phosphatidylglycerophosphatase and protein-tyrosine phosphatase 1 (Ptpmt1, Q9D622); Glycerol-3-phosphate acyltransferase; Cardiolipin synthase

Genes in the diagram:
Gpam, Crls1

Metabolites:
Coenzyme A; Cytidine monophosphate; Cytidine triphosphate; Dihydroxyacetone phosphate; Glycerol 3-phosphate; Hydrogen Ion; Isotridecanoyl-CoA; LysoPA(i-13:0/0:0); NAD; NADH; PG(16:0/16:0); Phosphate; Pyrophosphate; Tetradecanoyl-CoA ; Water

Description:
Cardiolipin (CL) is an important component of the inner mitochondrial membrane where it constitutes about 20% of the total lipid composition. It is essential for the optimal function of numerous enzymes that are involved in mitochondrial energy metabolism (Wikipedia). Cardiolipin biosynthesis occurs mainly in the mitochondria, but there also exists an alternative synthesis route for CDP-diacylglycerol that takes place in the endoplasmic reticulum. This second route may supplement this pathway. All membrane-localized enzymes are coloured dark green in the image. First, dihydroxyacetone phosphate (or glycerone phosphate) from glycolysis is used by the cytosolic enzyme glycerol-3-phosphate dehydrogenase [NAD(+)] to synthesize sn-glycerol 3-phosphate. Second, the mitochondrial outer membrane enzyme glycerol-3-phosphate acyltransferase esterifies an acyl-group to the sn-1 position of sn-glycerol 3-phosphate to form 1-acyl-sn-glycerol 3-phosphate (lysophosphatidic acid or LPA). Third, the enzyme 1-acyl-sn-glycerol-3-phosphate acyltransferase converts LPA into phosphatidic acid (PA or 1,2-diacyl-sn-glycerol 3-phosphate) by esterifying an acyl-group to the sn-2 position of the glycerol backbone. PA is then transferred to the inner mitochondrial membrane to continue cardiolipin synthesis. Fourth, magnesium-dependent phosphatidate cytidylyltransferase catalyzes the conversion of PA into CDP-diacylglycerol. Fifth, CDP-diacylglycerol--glycerol-3-phosphate 3-phosphatidyltransferase synthesizes phosphatidylglycerophosphate (PGP). Sixth, phosphatidylglycerophosphatase and protein-tyrosine phosphatase dephosphorylates PGP to form phosphatidylglycerol (PG). Last, cardiolipin synthase catalyzes the synthesis of cardiolipin by transferring a phosphatidyl group from a second CDP-diacylglycerol to PG. It requires a divalent metal cation cofactor.

References:
PMID 3027100, PMID 3755721, PMID 3015943, PMID 1721057, PMID 16682971, PMID 16141072